# Cardiolipin Biosynthesis CL(18:1(11Z)/16:1(9Z)/20:4(5Z,8Z,11Z,14Z)/20:4(5Z,8Z,11Z,14Z)) (SMP0069942, PW070956)

Organism: Mus musculus
Category: Metabolic

## Summary
Cardiolipin (CL) is an important component of the inner mitochondrial membrane where it constitutes about 20% of the total lipid composition. It is essential for the optimal function of numerous enzymes that are involved in mitochondrial energy metabolism (Wikipedia). Cardiolipin biosynthesis occurs mainly in the mitochondria, but there also exists an alternative synthesis route for CDP-diacylglycerol that takes place in the endoplasmic reticulum. This second route may supplement this pathway. All membrane-localized enzymes are coloured dark green in the image. First, dihydroxyacetone phosphate (or glycerone phosphate) from glycolysis is used by the cytosolic enzyme glycerol-3-phosphate dehydrogenase [NAD(+)] to synthesize sn-glycerol 3-phosphate. Second, the mitochondrial outer membrane enzyme glycerol-3-phosphate acyltransferase esterifies an acyl-group to the sn-1 position of sn-glycerol 3-phosphate to form 1-acyl-sn-glycerol 3-phosphate (lysophosphatidic acid or LPA). Third, the enzyme 1-acyl-sn-glycerol-3-phosphate acyltransferase converts LPA into phosphatidic acid (PA or 1,2-diacyl-sn-glycerol 3-phosphate) by esterifying an acyl-group to the sn-2 position of the glycerol backbone. PA is then transferred to the inner mitochondrial membrane to continue cardiolipin synthesis. Fourth, magnesium-dependent phosphatidate cytidylyltransferase catalyzes the conversion of PA into CDP-diacylglycerol. Fifth, CDP-diacylglycerol--glycerol-3-phosphate 3-phosphatidyltransferase synthesizes phosphatidylglycerophosphate (PGP). Sixth, phosphatidylglycerophosphatase and protein-tyrosine phosphatase dephosphorylates PGP to form phosphatidylglycerol (PG). Last, cardiolipin synthase catalyzes the synthesis of cardiolipin by transferring a phosphatidyl group from a second CDP-diacylglycerol to PG. It requires a divalent metal cation cofactor.

## Proteins
Glycerol-3-phosphate acyltransferase 1, mitochondrial (Gpam, Q61586); Phosphatidylglycerophosphatase and protein-tyrosine phosphatase 1 (Ptpmt1, Q66GT5); CDP-diacylglycerol--glycerol-3-phosphate 3-phosphatidyltransferase, mitochondrial (Pgs1, Q8BHF7); Phosphatidate cytidylyltransferase 2 (Cds2, Q99L43); 1-acyl-sn-glycerol-3-phosphate acyltransferase epsilon (Agpat5, Q9D1E8); Cardiolipin synthase (CMP-forming) (Crls1, Q80ZM8); Glycerol-3-phosphate dehydrogenase [NAD(+)], cytoplasmic (Gpd1, P13707)

## Metabolites
CDP-DG(18:1(11Z)/16:1(9Z)); CDP-DG(20:4(5Z,8Z,11Z,14Z)/20:4(5Z,8Z,11Z,14Z)); CL(18:1(11Z)/16:1(9Z)/20:4(5Z,8Z,11Z,14Z)/20:4(5Z,8Z,11Z,14Z)); Coenzyme A; Cytidine monophosphate; Cytidine triphosphate; Dihydroxyacetone phosphate; Glycerol 3-phosphate; Hydrogen Ion; LPA(18:1(11Z)/0:0); NAD; NADH; PA(18:1(11Z)/16:1(9Z)); PG(18:1(11Z)/16:1(9Z)); PGP(18:1(11Z)/16:1(9Z)); Palmitoleyl-CoA; Phosphate; Pyrophosphate; Water; cis-Vaccenoyl-CoA

## Reactions
1. NADH + Dihydroxyacetone phosphate + Hydrogen Ion => NAD + Glycerol 3-phosphate; catalysed by Glycerol-3-phosphate dehydrogenase [NAD(+)], cytoplasmic (Gpd1)
2. Glycerol 3-phosphate + cis-Vaccenoyl-CoA => Coenzyme A + LPA(18:1(11Z)/0:0); catalysed by Glycerol-3-phosphate acyltransferase 1, mitochondrial (Gpam)
3. Palmitoleyl-CoA + LPA(18:1(11Z)/0:0) => Coenzyme A + PA(18:1(11Z)/16:1(9Z)); catalysed by 1-acyl-sn-glycerol-3-phosphate acyltransferase epsilon (Agpat5)
4. Transport: PA(18:1(11Z)/16:1(9Z)) [Mitochondrial Outer Membrane] => PA(18:1(11Z)/16:1(9Z)) [Mitochondrial Inner Membrane]
5. Cytidine triphosphate + PA(18:1(11Z)/16:1(9Z)) => CDP-DG(18:1(11Z)/16:1(9Z)) + Pyrophosphate; catalysed by Phosphatidate cytidylyltransferase 2 (Cds2); EC 2.7.7.41
6. CDP-DG(18:1(11Z)/16:1(9Z)) + Glycerol 3-phosphate => Cytidine monophosphate + PGP(18:1(11Z)/16:1(9Z)); catalysed by CDP-diacylglycerol--glycerol-3-phosphate 3-phosphatidyltransferase, mitochondrial (Pgs1); EC 2.7.8.5
7. Water + PGP(18:1(11Z)/16:1(9Z)) => PG(18:1(11Z)/16:1(9Z)) + Phosphate; catalysed by Phosphatidylglycerophosphatase and protein-tyrosine phosphatase 1 (Ptpmt1)
8. PG(18:1(11Z)/16:1(9Z)) + CDP-DG(20:4(5Z,8Z,11Z,14Z)/20:4(5Z,8Z,11Z,14Z)) => Cytidine monophosphate + CL(18:1(11Z)/16:1(9Z)/20:4(5Z,8Z,11Z,14Z)/20:4(5Z,8Z,11Z,14Z)); catalysed by Cardiolipin synthase (CMP-forming) (Crls1)

## Linked pathways
Glycolysis via Dihydroxyacetone phosphate